One subsystem of Path2Models BMID000000142721, a genome-scale metabolic model of Burkholderia pseudomallei 1026b: 13 reactions and 10 genes.
The model assigns no subsystems; reactions are grouped by the KEGG pathway of their KEGG reaction, so a group may be only a fragment of its pathway. Arrows are two-way because the pipeline did not curate directions.

1. 4-Methylmuconolactone lyase (decyclizing), EC 5.5.1.1, 5.5.1.7
   H(+) + 3-methyl-cis,cis-muconate <-> 4-carboxylatomethyl-4-methylbut-2-en-1,4-olide(1-)  (intracellular)
   Genes: BP1026B_II2030

2. 4-Methylcatechol:oxygen 1,2-oxidoreductase(decyclizing), EC 1.13.11.1
   2 H(+) + 3-methyl-cis,cis-muconate <-> dioxygen + 4-methylcatechol  (intracellular)
   Genes: BP1026B_II2031

3. toluene,NADH:oxygen oxidoreductase (1,2-hydroxylating), EC 1.14.12.11
   H(+) + NADH(2-) + dioxygen + toluene <-> toluene-cis-1,2-dihydrodiol + NAD(+)  (intracellular)
   Genes: BP1026B_II0981 or BP1026B_II0993 or BP1026B_II2024 or BP1026B_II2025

4. 3-hydroxybenzaldehyde:NAD+ oxidoreductase, EC 1.2.1.28, 1.2.1.64
   H2O + 3-hydroxybenzaldehyde + NAD(+) <-> H(+) + H(+) + NADH(2-) + 3-hydroxybenzoate  (intracellular)
   Genes: BP1026B_I2707

5. 3-hydroxybenzaldehyde:NADP+ oxidoreductase, EC 1.2.1.7
   H2O + 3-hydroxybenzaldehyde + NADP(+) <-> 2 H(+) + NADPH + 3-hydroxybenzoate  (intracellular)
   Genes: BP1026B_I2707

6. Benzaldehyde:NAD+ oxidoreductase, EC 1.17.1.4, 1.2.1.21, 1.2.1.24, 1.2.1.28, 1.2.1.29, 1.2.1.3, 1.2.1.36, 1.2.1.39, 1.2.1.5, 1.2.1.64, 1.5.1.12
   H2O + benzaldehyde + NAD(+) <-> 2 H(+) + NADH(2-) + benzoate  (intracellular)
   Genes: BP1026B_I2707

7. benzaldehyde:NADP+ oxidoreductase, EC 1.2.1.28, 1.2.1.5, 1.2.1.7
   H2O + benzaldehyde + NADP(+) <-> 2 H(+) + benzoate + NADPH  (intracellular)
   Genes: BP1026B_I2707

8. 4-hydroxybenzaldehyde:NAD+ oxidoreductase, EC 1.17.1.4, 1.2.1.28, 1.2.1.64, 1.2.1.67
   H2O + 4-hydroxybenzaldehyde + NAD(+) <-> 2 H(+) + NADH(2-) + 4-hydroxybenzoate  (intracellular)
   Genes: BP1026B_I2707

9. 4-Hydroxybenzaldehyde:NADP+ oxidoreductase, EC 1.2.1.-, 1.2.1.64, 1.2.1.7
   H2O + NADP(+) + 4-hydroxybenzaldehyde <-> 2 H(+) + 4-hydroxybenzoate + NADPH  (intracellular)
   Genes: BP1026B_I2707

10. Toluene,NADPH:oxogen oxidoreductase (3-hydroxylating), EC 1.14.13.-
   H2O + 3-phenylphenol + NADP(+) <-> H(+) + dioxygen + NADPH + toluene  (intracellular)
   Genes: BP1026B_I0552

11. dienelactone hydrolase, EC 3.1.1.45
   H2O + 3-Chloro-2-methyldienelactone <-> H(+) + 3-chloro-2-methyl-maleylacetate  (intracellular)
   Genes: BP1026B_I3522 or BP1026B_II1894

12. dienelactone hydrolase, EC 3.1.1.-, 3.1.1.45
   H2O + 2-chloro-5-methyl-dienelactone <-> H(+) + 2-chloro-5-methyl-maleylacetate  (intracellular)
   Genes: BP1026B_I3522 or BP1026B_II1894

13. muconate cycloisomerase, EC 5.5.1.1
   H(+) + 3-methyl-cis,cis-muconate <-> 4-carboxylatomethyl-3-methylbut-2-en-1,4-olide(1-)  (intracellular)
   Genes: BP1026B_II2030

Genes: BP1026B_I2707, BP1026B_II0981, BP1026B_II0993, BP1026B_II2024, BP1026B_II2025, BP1026B_II2030, BP1026B_II2031, BP1026B_I3522, BP1026B_II1894, BP1026B_I0552

Subsystem: Toluene degradation